# Sulfur cycle - Vibrio vulnificus YJ016
KEGG pathway vvy01320
Organism: Vibrio vulnificus YJ016 (Prokaryotes > Bacteria > other Gammaproteobacteria > Vibrio)
The steps and any description are KEGG's general ones. This genome's genes are matched to them by orthology.
Class: Pathway map

[Assimilatory sulfate reduction, sulfate => H2S (module M00176, complete in this genome)]
(1) Sulfate => Adenylyl sulfate. ATP + Sulfate <=> Diphosphate + Adenylyl sulfate (R00529, EC 2.7.7.4). Catalysed by sulfate adenylyltransferase subunit 1: VV0412; sulfate adenylyltransferase subunit 2: VV0411.
(2) Adenylyl sulfate => 3'-Phosphoadenylyl sulfate. ATP + Adenylyl sulfate <=> ADP + 3'-Phosphoadenylyl sulfate (R00509, EC 2.7.1.25). Catalysed by adenylylsulfate kinase: VV0414.
(3) 3'-Phosphoadenylyl sulfate => Sulfite. Thioredoxin + 3'-Phosphoadenylyl sulfate <=> Thioredoxin disulfide + Sulfite + Adenosine 3',5'-bisphosphate (R02021, EC 1.8.4.8). Catalysed by phosphoadenosine phosphosulfate reductase: VV2965.
(4) Sulfite => Hydrogen sulfide. Hydrogen sulfide + 3 NADP+ + 3 H2O <=> Sulfite + 3 NADPH + 3 H+ (R00858, EC 1.8.1.2). Catalysed by sulfite reductase (NADPH) flavoprotein alpha-component: VV2967; sulfite reductase (NADPH) hemoprotein beta-component: VV2966.

[Further reactions]
- Hydrogen sulfide => Sulfur. Hydrogen sulfide + 2 Ferricytochrome c <=> Sulfur + 2 Ferrocytochrome c + 2 H+ (R09499, EC 1.8.2.3). Catalysed by cytochrome subunit of sulfide dehydrogenase: VVA0641.
- Hydrogen sulfide => L-Cysteine. O-Acetyl-L-serine + Hydrogen sulfide <=> L-Cysteine + Acetate (R00897, EC 2.5.1.47). Catalysed by cysteine synthase: VV0979, VV1133.
- Links Tetrathionate and Thiosulfate. Tetrathionate + 2 e- <=> 2 Thiosulfate (R10150). Catalysed by tetrathionate reductase subunit A: VV2220; tetrathionate reductase subunit B: VV2222; tetrathionate reductase subunit C: VV2221.

[Modules complete in this genome]
- Cysteine biosynthesis, serine => cysteine (M00021)
- Assimilatory sulfate reduction, sulfate => H2S (M00176)
